Gut microbiome atlas model msp_0362: Galactose metabolism
Organism: Clostridium saudiense (metagenomic species pangenome msp_0362)
20 reactions.
The model file names no subsystems; reactions are grouped by the subsystem or pathway that their identifiers have in BiGG, VMH, KEGG or MetaCyc, so a group may be only a fragment of its pathway.

1. UDPglucose 4-epimerase (rxn00214), EC 5.1.3.2
   UDP-glucose <=> UDP-galactose  (cytosol)

2. UDP-D-galactopyranose furanomutase (rxn00358), EC 5.4.99.9
   UDP-galactose <=> UDP-D-galacto-1,4-furanose  (cytosol)

3. UDPglucose:alpha-D-galactose-1-phosphate uridylyltransferase (rxn00701), EC 2.7.7.12
   UDP-glucose + D-Galactose 1-phosphate <=> UDP-galactose + Glucose-1-phosphate  (cytosol)

4. Galactosylglycerol galactohydrolase (rxn00819), EC 3.2.1.22
   H2O + Galactosylglycerol => Glycerol + Galactose  (cytosol)

5. ATP:D-galactose 1-phosphotransferase (rxn00808), EC 2.7.1.6
   ATP + Galactose => ADP + D-Galactose 1-phosphate  (cytosol)

6. 1-alpha-D-Galactosyl-myo-inositol galactohydrolase (rxn00890), EC 3.2.1.22
   H2O + Galactinol => Galactose + L-Inositol  (cytosol)

7. Epimelibiose galactohydrolase (rxn00977), EC 3.2.1.22
   H2O + Epimelibiose => Galactose + D-Mannose  (cytosol)

8. Melibiitol galactohydrolase (rxn02093), EC 3.2.1.22
   H2O + Melibiitol => Galactose + Sorbitol  (cytosol)

9. ATP:D-tagatose-6-phosphate 1-phosphotransferase (rxn02314), EC 2.7.1.11, 2.7.1.144, 2.7.1.145, 2.7.1.56
   ATP + D-Tagatose 6-phosphate => ADP + D-Tagatose 1,6-biphosphate  (cytosol)

10. ITP:D-Tagatose 6-phosphate 1-phosphotransferase (rxn02317), EC 2.7.1.11
   ITP + D-Tagatose 6-phosphate <=> IDP + D-Tagatose 1,6-biphosphate  (cytosol)

11. CTP:D-Tagatose 6-phosphate 1-phosphotransferase (rxn02315), EC 2.7.1.11
   CTP + D-Tagatose 6-phosphate => CDP + D-Tagatose 1,6-biphosphate  (cytosol)

12. UTP:D-Tagatose 6-phosphate 1-phosphotransferase (rxn02316), EC 2.7.1.11
   UTP + D-Tagatose 6-phosphate => UDP + D-Tagatose 1,6-biphosphate  (cytosol)

13. a-galactosidase (stachyose) (rxn02596), EC 3.2.1.22
   H2O + Stachyose => Galactose + Melitose  (cytosol)

14. Raffinose galactohydrolase (rxn00818), EC 3.2.1.22
   H2O + Melitose => Sucrose + Galactose  (cytosol)

15. alpha-D-Glucoside glucohydrolase (rxn00575), EC 3.2.1.20, 3.2.1.26, 3.2.1.48
   H2O + Sucrose => D-Glucose + D-Fructose  (cytosol)

16. Raffinose fructohydrolase (rxn01737), EC 3.2.1.26
   H2O + Melitose => D-Fructose + Melibiose  (cytosol)

17. alpha-D-Glucoside glucohydrolase (rxn00817), EC 3.2.1.20, 3.2.1.22
   H2O + Melibiose => D-Glucose + Galactose  (cytosol)

18. Stachyose fructohydrolase (rxn02597), EC 3.2.1.26
   H2O + Stachyose => D-Fructose + Manninotriose  (cytosol)

19. rxn03838, EC 3.2.1.22
   H2O + Manninotriose => Galactose + Melibiose  (cytosol)

20. Protein-N(pai)-phosphohistidine:sugar N(pai)-phosphotransferase (rxn06677), EC 2.7.1.69
   H+ + LACT + Protein N-pros-phosphohistidine => Lactose-6-phosphate + Protein histidine  (cytosol)